Cardiolipin Biosynthesis CL(11:0/12:0/17:0/19:0) (PW184806)

Organism: Homo sapiens
Category: Metabolic

Description
Cardiolipin (CL) is an important component of the inner mitochondrial membrane where it constitutes about 20% of the total lipid composition. It is essential for the optimal function of numerous enzymes that are involved in mitochondrial energy metabolism (Wikipedia). Cardiolipin biosynthesis occurs mainly in the mitochondria, but there also exists an alternative synthesis route for CDP-diacylglycerol that takes place in the endoplasmic reticulum. This second route may supplement this pathway. All membrane-localized enzymes are coloured dark green in the image. First, dihydroxyacetone phosphate (or glycerone phosphate) from glycolysis is used by the cytosolic enzyme glycerol-3-phosphate dehydrogenase [NAD(+)] to synthesize sn-glycerol 3-phosphate. Second, the mitochondrial outer membrane enzyme glycerol-3-phosphate acyltransferase esterifies an acyl-group to the sn-1 position of sn-glycerol 3-phosphate to form 1-acyl-sn-glycerol 3-phosphate (lysophosphatidic acid or LPA). Third, the enzyme 1-acyl-sn-glycerol-3-phosphate acyltransferase converts LPA into phosphatidic acid (PA or 1,2-diacyl-sn-glycerol 3-phosphate) by esterifying an acyl-group to the sn-2 position of the glycerol backbone. PA is then transferred to the inner mitochondrial membrane to continue cardiolipin synthesis. Fourth, magnesium-dependent phosphatidate cytidylyltransferase catalyzes the conversion of PA into CDP-diacylglycerol. Fifth, CDP-diacylglycerol--glycerol-3-phosphate 3-phosphatidyltransferase synthesizes phosphatidylglycerophosphate (PGP). Sixth, phosphatidylglycerophosphatase and protein-tyrosine phosphatase dephosphorylates PGP to form phosphatidylglycerol (PG). Last, cardiolipin synthase catalyzes the synthesis of cardiolipin by transferring a phosphatidyl group from a second CDP-diacylglycerol to PG. It requires a divalent metal cation cofactor.

References
PMID 16678169, PMID 21173190, PMID 22409430, PMID 18238778, PMID 16460752